Peptidoglycan biosynthesis in Ruminococcus sp. UBA6407
Subsystem of 1947433.0 (lanl/friendlyNets), a genome-scale metabolic model of Ruminococcus sp. UBA6407. It holds 7 reactions and 6 genes.
The model file names no subsystems; reactions are grouped by the subsystem or pathway that their identifiers have in BiGG, VMH, KEGG or MetaCyc, so a group may be only a fragment of its pathway.

1. UDP-N-acetylmuramoyl-L-alanyl-D-glutamyl-L-lysine:alanyl-D-alanine (rxn03141_c0), EC 6.3.2.10
   Ala-Ala + UDP-N-acetylmuramoyl-L-alanyl-gamma-D-glutamyl-L-lysine + ATP => ADP + Phosphate + H+ + UDPMurAc(oyl-L-Ala-D-gamma-Glu-L-Lys-D-Ala-D-Ala)  (cytosol)
   Genes: MCR5729912.1

2. UDPMurAc(oyl-L-Ala-D-gamma-Glu-L-Lys-D-Ala-D-Ala):undecaprenyl-phosphate phospho-N-acetylmuramoyl-pentapeptide-transferase (rxn03903_c0), EC 2.7.8.13
   Undecaprenylphosphate + UDPMurAc(oyl-L-Ala-D-gamma-Glu-L-Lys-D-Ala-D-Ala) <=> MurAc(oyl-L-Ala-D-gamma-Glu-L-Lys-D-Ala-D-Ala)-diphospho- undecaprenol + UMP  (cytosol)
   Genes: MCR5729438.1

3. UDP-N-acetylmuramoyl-L-alanyl-gamma-D-glutamyl-meso-2,6-diaminopimeloyl-D-alanyl-D-alanine:undecaprenyl-phosphate phospho-N-acetylmuramoyl-pentapeptide-transferase (rxn03904_c0), EC 2.7.8.13
   UDP-N-acetylmuramoyl-L-alanyl-D-glutamyl-6-carboxy-L-lysyl-D-alanyl- D-alanine + Undecaprenylphosphate <=> UMP + Undecaprenyl-diphospho-N-acetylmuramoyl-L-alanyl-D-glutamyl-meso-2-6-diaminopimeloyl-D-alanyl-D-alanine  (cytosol)
   Genes: MCR5729438.1

4. UDP-N-acetyl-D-glucosamine:undecaprenyl-diphospho-N-acetylmuramoyl-L-alanyl-gamma-D-glutamyl-meso-2,6-diaminopimeloyl-D-alanyl-D-alanine 4-beta-N-acetylglucosaminlytransferase (rxn03408_c0), EC 2.4.1.227
   UDP-N-acetylglucosamine + Undecaprenyl-diphospho-N-acetylmuramoyl-L-alanyl-D-glutamyl-meso-2-6-diaminopimeloyl-D-alanyl-D-alanine <=> UDP + Undecaprenyl-diphospho-N-acetylmuramoyl--N-acetylglucosamine-L-ala-D-glu-meso-2-6-diaminopimeloyl-D-ala-D-ala  (cytosol)
   Genes: MCR5729440.1

5. UDP-N-acetyl-D-glucosamine:N-acetyl-alpha-D-muramyl(oyl-L-Ala-gamma-D-Glu-L-Lys-D-Ala-D-Ala)-diphosphoundecaprenol 4-beta-N-acetylglucosaminlytransferase (rxn03933_c0), EC 2.4.1.227
   UDP-N-acetylglucosamine + MurAc(oyl-L-Ala-D-gamma-Glu-L-Lys-D-Ala-D-Ala)-diphospho- undecaprenol <=> UDP + Undecaprenyl-diphospho-N-acetylmuramoyl-(N-acetylglucosamine)-L-alanyl-gamma-D-glutamyl-L-lysyl-D-alanyl-D-alanine  (cytosol)
   Genes: MCR5729440.1

6. Undecaprenyl-diphospho-N-acetylmuramoyl-(N-acetylglucosamine)-L-alanyl-gamma-D-glutamyl-L-lysyl-D-alanyl-D-alanine:ammonia ligase (ADP-forming) (rxn03407_c0), EC 6.3.5.-
   Undecaprenyl-diphospho-N-acetylmuramoyl-(N-acetylglucosamine)-L-alanyl-gamma-D-glutamyl-L-lysyl-D-alanyl-D-alanine + ATP + NH3 => Undecaprenyl-diphospho-N-acetylmuramoyl-(N-acetylglucosamine)-L-alanyl-D-isoglutaminyl-L-lysyl-D-alanyl-D-alanine + ADP + Phosphate + H+  (cytosol)
   Genes: MCR5729511.1 or MCR5729480.1

7. Undecaprenyl-diphosphate phosphohydrolase (rxn03901_c0), EC 3.6.1.27
   H2O + Bactoprenyl diphosphate => Phosphate + 2 H+ + Undecaprenylphosphate  (cytosol)
   Genes: MCR5730376.1

Genes: MCR5729440.1, MCR5729438.1, MCR5729511.1, MCR5729480.1, MCR5729912.1, MCR5730376.1